One subsystem of AGORA2 Escherichia coli NA114, a genome-scale metabolic model of Escherichia coli NA114, version 2.01: 4 reactions and 6 genes.

1. 4 hydroxybenzoate carboxy lyase phenol forming
   4-hydroxybenzoate + H+ ⇌ CO2 + Phenol  (cytosol)
   Genes: ECNA114_RS16870

2. 4-Nitrophenyl phosphate phosphohydrolase, EC 3.1.3.1, 3.1.3.2, 3.1.3.41
   4-nitrophenyl phosphate(2-) + H2O → H+ + phosphate + 4-Hydroxynitrobenzene, p-Nitrophenol  (cytosol)
   Genes: (WP_001295821.1 or ECNA114_RS02685) or WP_000114256.1

3. ATP:anthranilate N-adenylyltransferase
   anthranilate + ATP ⇌ N-Adenylylanthranilate + Diphosphate  (cytosol)
   Genes: ECNA114_RS07995

4. Acylamide aminohydrolase, EC 3.5.1.4
   Benzamide + H2O → benzoate + Ammonium  (cytosol)
   Genes: ECNA114_RS03600

Genes: ECNA114_RS16870, WP_001295821.1, ECNA114_RS02685, WP_000114256.1, ECNA114_RS07995, ECNA114_RS03600

Subsystem: Aminobenzoate degradation